Organism: Yersinia kristensenii ATCC 33638
Category: Metabolite Pathway / Metabolic
Propagated by homology from SMP0000833

## Summary
Asparagine is an amino acid used in protein synthesis, specifically the biosynthesis of glycoproteins. In E.coli, L-asparagine can be synthesized from L-aspartic acid by either utilizing asparagine synthetase B with L-glutamine or ammonia. Both reactions are driven by ATP however the reaction with ammonia utilizes both asparagine synthetase B and aspartate-ammonia ligase.

Pathway: Asparagine Biosynthesis (SMP0395031, PW405360)